One subsystem of 87883.148 (emmamglass/ProbioticsAndWomensHealth), a genome-scale metabolic model of Burkholderia multivorans: 7 reactions and 31 genes.
The model file names no subsystems; reactions are grouped by the subsystem or pathway that their identifiers have in BiGG, VMH, KEGG or MetaCyc, so a group may be only a fragment of its pathway.
The model names genes by KEGG entries, such as bmul:NP80_1843. These are probably homologs, not this organism's own genes.

1. Selenocystathionine L-homocysteine-lyase (deaminating), EC 4.4.1.8
   Selenocystathionine + H2O <=> Selenohomocysteine + NH3 + Pyruvate  (cytosol)
   Genes: bmul:NP80_1843 or pym:AK972_3211

2. 5-methyltetrahydropteroyltri-L-glutamate:L-selenohomocysteine Se-methyltransferase, EC 2.1.1.13, 2.1.1.14
   5-Methyltetrahydropteroyltri-L-glutamate + Selenohomocysteine <=> Tetrahydropteroyltri-L-glutamate + Selenomethionine  (cytosol)
   Genes: bmul:NP80_3035 or bmul:NP80_5109 or daa:AKL17_2636 or bmj:BMULJ_02866

3. Hydrogen selenide:NADP+ oxidoreductase, EC 1.8.1.-, 1.8.1.9
   Selenite + 3 NADPH + 4 H+ <=> Selenide + 3 H2O + 3 NADP  (cytosol)
   Genes: cpau:EHF44_24830 or hdl:HALDL1_09755 or ipo:Ilyop_2474 or vff:VITFI_CDS1211 or bmj:BMULJ_00809 or mshg:MSG_02142 or mhad:B586_16720 or mpz:Marpi_1686 or chy:CHY_0560

4. Selenide,Water Dikinase, EC 2.7.9.3
   H2O + ATP + Selenide <=> Selenophosphate + Phosphate + AMP + H+  (cytosol)
   Genes: pud:G9Q38_09400 or bmul:NP80_5179 or nax:HC341_03540

5. Selenocysteine synthase, EC 2.9.1.1
   L-Seryl-tRNA(Sec) + Selenophosphate <=> L-Selenocysteinyl-tRNA(Sec) + Phosphate + 2 H+  (cytosol)
   Genes: bmul:NP80_3974

6. methaneselenol:NADP+ oxidoreductase, EC 1.8.1.9
   Methylselenic acid + 2 NADPH + 3 H+ <=> Methaneselenol + 2 H2O + 2 NADP  (cytosol)
   Genes: cpau:EHF44_24830 or hdl:HALDL1_09755 or ipo:Ilyop_2474 or vff:VITFI_CDS1211 or bmj:BMULJ_00809 or mshg:MSG_02142 or mhad:B586_16720 or mpz:Marpi_1686 or chy:CHY_0560

7. ATP:selenate adenylyltransferase, EC 2.7.7.4
   Selenate + ATP <=> PPi + Adenylylselenate  (cytosol)
   Genes: mtea:DK419_27425 or brk:CWS35_01960 or mfu:LILAB_19380 or pmob:HG718_01310 or mee:DA075_27050 or slac:SKTS_36270 or nio:NITINOP_1277 or nmv:NITMOv2_0338 or bmul:NP80_2616 or rpe:RPE_1761 or rey:O5Y_00635 or bmul:NP80_2615

Genes: bmul:NP80_1843, pym:AK972_3211, cpau:EHF44_24830, hdl:HALDL1_09755, ipo:Ilyop_2474, vff:VITFI_CDS1211, bmj:BMULJ_00809, mshg:MSG_02142, mhad:B586_16720, mpz:Marpi_1686, chy:CHY_0560, mtea:DK419_27425, brk:CWS35_01960, mfu:LILAB_19380, pmob:HG718_01310, mee:DA075_27050, slac:SKTS_36270, nio:NITINOP_1277, nmv:NITMOv2_0338, bmul:NP80_2616, rpe:RPE_1761, rey:O5Y_00635, bmul:NP80_2615, bmul:NP80_3035, bmul:NP80_5109, daa:AKL17_2636, bmj:BMULJ_02866, pud:G9Q38_09400, bmul:NP80_5179, nax:HC341_03540, bmul:NP80_3974

Subsystem: Selenocompound metabolism